filtered-Reactions.tbl (DriesClose/Validation-PaRMMoSaHN): sucrose biosynthesis II
Organism: an organism or community that the file does not name
15 reactions and 5 genes.

- beta-D-Glucose + ATP → H+ + ADP + beta-D-Glucose 6-phosphate in the cytosol. ATP:beta-D-glucose 6-phosphotransferase (EC 2.7.1.1, 2.7.1.2), encoded by KDHFCO_11945. KEGG R01600; MetaNetX MNXR107081.
- D-glucose-6-phosphate ⇌ beta-D-Glucose 6-phosphate in the cytosol. alpha-D-Glucose 6-phosphate ketol-isomerase (EC 5.3.1.9), encoded by KDHFCO_12730.
- beta-D-Glucose 6-phosphate ⇌ D-fructose-6-phosphate in the cytosol. beta-D-Glucose 6-phosphate ketol-isomerase (EC 5.3.1.9), encoded by KDHFCO_12730.
- D-glucose-6-phosphate ⇌ D-fructose-6-phosphate in the cytosol. D-glucose-6-phosphate aldose-ketose-isomerase (EC 5.3.1.9), encoded by KDHFCO_12730. KEGG R00771; MetaNetX MNXR106678.
- Phosphate + Starch → Glucose-1-phosphate + Amylose in the cytosol. 1,4-alpha-D-Glucan:orthophosphate alpha-D-glucosyltransferase (EC 2.4.1.1), encoded by KDHFCO_09675.
- UTP + Glucose-1-phosphate ⇌ PPi + UDP-glucose in the cytosol. UTP:alpha-D-glucose-1-phosphate uridylyltransferase (EC 2.7.7.64, 2.7.7.9), encoded by KDHFCO_05835. MetaNetX MNXR100022.
- Phosphate + branching glycogen ⇌ Glucose-1-phosphate + glycogen(n-1)branch in the cytosol. glycogen phosphorylase (EC 2.4.1.1), encoded by KDHFCO_09675.
- Maltose + Amylotriose ⇌ D-Glucose + Maltotetraose in the cytosol. Amylomaltase (maltotriose) (EC 2.4.1.25, 2.4.1.3), encoded by KDHFCO_03925. MetaNetX MNXR95800.
- D-Glucose + ATP → H+ + ADP + D-glucose-6-phosphate in the cytosol. ATP:D-glucose 6-phosphotransferase (EC 2.7.1.1, 2.7.1.2), encoded by KDHFCO_11945. KEGG R00299; MetaNetX MNXR100612.
- Maltose + Maltotetraose ⇌ D-Glucose + Maltopentaose in the cytosol. Amylomaltase (maltotetraose) (EC 2.4.1.25, 2.4.1.3), encoded by KDHFCO_03925. MetaNetX MNXR95801.
- Maltose + Maltopentaose ⇌ D-Glucose + Maltohexaose in the cytosol. Amylomaltase (maltopentaose) (EC 2.4.1.25, 2.4.1.3), encoded by KDHFCO_03925. MetaNetX MNXR95802.
- Maltose + Maltohexaose ⇌ D-Glucose + Maltoheptaose in the cytosol. Amylomaltase (maltohexaose) (EC 2.4.1.25, 2.4.1.3), encoded by KDHFCO_03925. MetaNetX MNXR95803.
- ATP + ALPHA-D-GLUCOSE → H+ + ADP + 6-O-phosphonato-alpha-D-glucopyranose in the cytosol. ATP:alpha-D-glucose 6-phosphotransferase (EC 2.7.1.1, 2.7.1.2), encoded by KDHFCO_11945.
- 6-O-phosphonato-alpha-D-glucopyranose ⇌ 6-O-phosphonato-beta-D-fructofuranose in the cytosol. alpha-D-Glucose 6-phosphate ketol-isomerase (EC 5.3.1.9), encoded by KDHFCO_12730.
- Phosphate + Dextrin → Glucose-1-phosphate + Amylose in the cytosol. R06185 (EC 2.4.1.1), encoded by KDHFCO_09675.

Genes: KDHFCO_05835, KDHFCO_11945, KDHFCO_12730, KDHFCO_09675, KDHFCO_03925